# Bacterial secretion system - Streptomyces sp. VN1
KEGG pathway strv03070
Organism: Streptomyces sp. VN1 (Prokaryotes > Bacteria > Actinomycetota > Streptomyces)
The steps and any description are KEGG's general ones. This genome's genes are matched to them by orthology.
Only part of this genome's gene assignments is listed here.
Class: Environmental Information Processing > Membrane transport

[Genes]
secA (EZV63_13390): preprotein translocase subunit SecA [K03070; EC 7.4.2.8]
secE (EZV63_21590): preprotein translocase subunit SecE [K03073]
secF (EZV63_05780): preprotein translocase subunit SecF [K03074]
secG (EZV63_07865): preprotein translocase subunit SecG [K03075]
secY (EZV63_21915): preprotein translocase subunit SecY [K03076]
ftsY (EZV63_26215): fused signal recognition particle receptor [K03110]
tatC (EZV63_06380): sec-independent protein translocase protein TatC [K03118]
yajC (EZV63_05790): preprotein translocase subunit YajC [K03210]
yidC (EZV63_17660): YidC/Oxa1 family membrane protein insertase [K03217]
secD (EZV63_29115): SecD/SecF fusion protein [K12257]
